Starch and sucrose metabolism in Salmonella enterica subsp enterica serovar Enteritidis str 607307 2
Subsystem of AGORA2 Salmonella enterica subsp enterica serovar Enteritidis str 607307 2, a genome-scale metabolic model of Salmonella enterica subsp enterica serovar Enteritidis str 607307 2, version 2.01. It holds 20 reactions and 13 genes.

1. Amylomaltase (maltotriose) (AMALT1), EC 2.4.1.25
   Maltose + maltotriose -> D-glucose + Maltotetraose  (cytosol)
   Genes: SEEE3072_RS27850
   MetaNetX MNXR94163

2. beta-glucosidase (methyl-alpha-D-glucoside) (MADGBG), EC 3.2.1.21
   Water + alpha-Methyl-D-glucoside <-> D-glucose + methanol  (cytosol)
   Genes: SEEE3072_RS27280
   MetaNetX MNXR94312

3. beta-glucosidase (MBDGBG), EC 3.2.1.21
   Water + beta-Methylglucoside <-> D-glucose + methanol  (cytosol)
   Genes: SEEE3072_RS27280
   MetaNetX MNXR94313

4. Amylomaltase (maltotetraose) (AMALT2), EC 2.4.1.25
   Maltose + Maltotetraose -> D-glucose + maltopentaose  (cytosol)
   Genes: SEEE3072_RS27850
   MetaNetX MNXR94164

5. Amylomaltase (maltopentaose) (AMALT3), EC 2.4.1.25
   Maltose + maltopentaose -> D-glucose + Maltohexaose  (cytosol)
   Genes: SEEE3072_RS27850
   MetaNetX MNXR94165

6. Amylomaltase (maltohexaose) (AMALT4), EC 2.4.1.25
   Maltose + Maltohexaose -> D-glucose + maltoheptaose  (cytosol)
   Genes: SEEE3072_RS27850
   MetaNetX MNXR94166

7. Maltodextrin phosphorylase (maltoheptaose) (MLTP3), EC 2.4.1.1
   maltoheptaose + hydrogenphosphate <-> D-Glucose 1-phosphate + Maltohexaose  (cytosol)
   Genes: SEEE3072_RS27855
   MetaNetX MNXR39736

8. Glucose-1-phosphate cytidylyltransferase (EC 2.7.7.33) (G1PCT)
   CTP + D-Glucose 1-phosphate + proton <-> CDPglucose + Diphosphate  (cytosol)
   Genes: SEEE3072_RS36300
   MetaNetX MNXR71287

9. Maltodextrin phosphorylase (maltopentaose) (MLTP1), EC 2.4.1.1
   maltopentaose + hydrogenphosphate <-> D-Glucose 1-phosphate + Maltotetraose  (cytosol)
   Genes: SEEE3072_RS27855
   MetaNetX MNXR83380

10. Maltodextrin phosphorylase (maltohexaose) (MLTP2), EC 2.4.1.1
   Maltohexaose + hydrogenphosphate <-> D-Glucose 1-phosphate + maltopentaose  (cytosol)
   Genes: SEEE3072_RS27855
   MetaNetX MNXR39735

11. 1,4-beta-D-Glucan glucohydrolase (BGLA), EC 3.2.1.21
   cellobiose + Water -> 2 D-glucose  (cytosol)
   Genes: SEEE3072_RS27280
   MetaNetX MNXR6106

12. glycogen synthase (ADPGlc) (GLCS1), EC 2.4.1.21
   ADP alpha-D-glucoside(2-) -> ADP + Glycogen + proton  (cytosol)
   Genes: SEEE3072_RS27955
   MetaNetX MNXR80378

13. glycogen phosphorylase (GLCP)
   Glycogen + hydrogenphosphate -> D-Glucose 1-phosphate  (cytosol)
   Genes: SEEE3072_RS27855 or SEEE3072_RS27950
   MetaNetX MNXR93939

14. Alpha-Glucosidase (MALT), EC 3.2.1.20
   Water + Maltose -> 2 D-glucose  (cytosol)
   Genes: SEEE3072_RS31435
   KEGG R00028; MetaNetX MNXR101350

15. maltose-6-phosphate hydrolase (MALT6PH), EC 3.2.1.122
   Water + Maltose 6-phosphate -> D-Glucose 6-phosphate + D-glucose  (cytosol)
   MetaNetX MNXR93691

16. alpha,alpha-trehalose-phosphate synthase (UDP-forming) (TRE6PS), EC 2.4.1.15
   D-Glucose 6-phosphate + UDPglucose -> proton + alpha,alpha-Trehalose 6-phosphate + UDP  (cytosol)
   Genes: SEEE3072_RS38300
   MetaNetX MNXR69996

17. trehalose-6-phosphate hydrolase (TRE6PH), EC 3.2.1.93
   Water + alpha,alpha-Trehalose 6-phosphate -> D-Glucose 6-phosphate + D-glucose  (cytosol)
   Genes: SEEE3072_RS29890
   MetaNetX MNXR93690

18. trehalose-phosphatase (TRE6PP), EC 3.1.3.12
   Water + alpha,alpha-Trehalose 6-phosphate -> hydrogenphosphate + Trehalose  (cytosol)
   Genes: SEEE3072_RS38295
   MetaNetX MNXR5121

19. Alpha, Alpha-Trehalase (TREH), EC 3.2.1.28
   Water + Trehalose -> 2 D-glucose  (cytosol)
   Genes: SEEE3072_RS39050 or SEEE3072_RS28285
   KEGG R06103; MetaNetX MNXR95163

20. maltose O-acetyltransferase (MALTATr), EC 2.3.1.79
   Acetyl-CoA + Maltose <-> Acetyl-maltose + Coenzyme A  (cytosol)
   Genes: SEEE3072_RS31090
   MetaNetX MNXR3392

Genes: SEEE3072_RS27850, SEEE3072_RS27280, SEEE3072_RS36300, SEEE3072_RS27855, SEEE3072_RS27950, SEEE3072_RS27955, SEEE3072_RS31435, SEEE3072_RS31090, SEEE3072_RS29890, SEEE3072_RS38295, SEEE3072_RS38300, SEEE3072_RS39050, SEEE3072_RS28285